Primary bile acid biosynthesis in Lactiplantibacillus plantarum
Subsystem of Lactobacillus plantarum strain RI-203 (Tjmoutinho/Lactobacillus), a genome-scale metabolic model of Lactiplantibacillus plantarum. It holds 6 reactions and 5 genes.
The model file names no subsystems; reactions are grouped by the subsystem or pathway that their identifiers have in BiGG, VMH, KEGG or MetaCyc, so a group may be only a fragment of its pathway.

1. chenodeoxycholoyltaurine amidohydrolase (rxn02796_c), EC 3.5.1.24, 3.5.1.74
   H2O + Taurochenodeoxycholate ⇌ Taurine + Chenodiol  (cytosol)
   Genes: 1590_._623_._peg_._1024

2. Taurocholate amidohydrolase (rxn02015_c), EC 3.5.1.24
   H2O + Taurocholate ⇌ Taurine + Cholate  (cytosol)
   Genes: 1590_._623_._peg_._1024

3. Glycocholate amidohydrolase (rxn04068_c), EC 3.5.1.24
   H2O + Glycocholate ⇌ Glycine + Cholate  (cytosol)
   Genes: 1590_._623_._peg_._1024

4. Glycochenodeoxycholate amidohydrolase (rxn02795_c), EC 3.5.1.24
   H2O + Glycochenodeoxycholate ⇌ Glycine + Chenodiol  (cytosol)
   Genes: 1590_._623_._peg_._1024

5. 3alpha,7alpha,12alpha-trihydroxy-5beta-cholanoyl-CoA:propanoyl-CoA C-acyltransferase (rxn02639_c), EC 2.3.1.176
   Propionyl-CoA + Choloyl-CoA ⇌ CoA + 3alpha,7alpha,12alpha-Trihydroxy-5beta-24-oxocholestanoyl-CoA  (cytosol)
   Genes: 1590_._623_._peg_._1603 or 1590_._623_._peg_._2896 or 1590_._623_._peg_._3056 or 1590_._623_._peg_._977

6. Propanoyl-CoA:acetyl-CoA C-acyltransferase (rxn14138_c), EC 2.3.1.176
   Propionyl-CoA + Chenodeoxycholoyl-CoA ⇌ CoA + 3alpha,7alpha-Dihydroxy-5beta-24-oxocholestanoyl-CoA  (cytosol)
   Genes: 1590_._623_._peg_._1603 or 1590_._623_._peg_._2896 or 1590_._623_._peg_._3056 or 1590_._623_._peg_._977

Genes: 1590_._623_._peg_._1024, 1590_._623_._peg_._1603, 1590_._623_._peg_._2896, 1590_._623_._peg_._3056, 1590_._623_._peg_._977